One subsystem of Path2Models BMID000000141029, a genome-scale metabolic model of Burkholderia pseudomallei (strain 1710b): 24 reactions and 39 genes.
The model assigns no subsystems; reactions are grouped by the KEGG pathway of their KEGG reaction, so a group may be only a fragment of its pathway. Arrows are two-way because the pipeline did not curate directions.

- H2O + citraconate(2-) <-> D-erythro-3-methylmalate(2-) in the intracellular. R03898 (EC 4.2.1.35), encoded by BURPS1710b_A0776 or BURPS1710b_A0778.
- NADH(2-) + CO(2) + 2-oxobutanoate <-> D-erythro-3-methylmalate(2-) + NAD(+) in the intracellular. (2R,3S)-3-methylmalate:NAD+ oxidoreductase (EC 1.1.1.85, 1.1.1.n5), encoded by BURPS1710b_A0775.
- H(+) + NADH(2-) + (2S)-2-isopropyl-3-oxosuccinate(2-) <-> NAD(+) + (2R,3S)-3-isopropylmalate(2-) in the intracellular. 3-Isopropylmalate:NAD+ oxidoreductase (EC 1.1.1.85), encoded by BURPS1710b_A0775 or MetaCyc_GBYB_4573_MONOMER.
- (2R,3S)-3-isopropylmalate(2-) <-> 2-isopropylmaleate(2-) + H2O in the intracellular. 3-Isopropylmalate hydro-lyase (EC 4.2.1.33), encoded by BURPS1710b_A0776 or BURPS1710b_A0778 or MetaCyc_GBYB_4574_MONOMER or MetaCyc_GBYB_4576_MONOMER.
- (2S)-2-isopropylmalate(2-) <-> 2-isopropylmaleate(2-) + H2O in the intracellular. 2-Isopropylmalate hydro-lyase (EC 4.2.1.33), encoded by BURPS1710b_A0776 or BURPS1710b_A0778 or MetaCyc_GBYB_4574_MONOMER or MetaCyc_GBYB_4576_MONOMER.
- H(+) + NADH(2-) + NH4(+) + 4-methyl-2-oxopentanoate <-> L-leucine zwitterion + H2O + NAD(+) in the intracellular. L-leucine:NAD+ oxidoreductase (deaminating) (EC 1.4.1.9), encoded by BURPS1710b_0992 or BURPS1710b_A0893.
- 4-methyl-2-oxopentanoate + L-glutamate <-> L-leucine zwitterion + 2-oxoglutarate in the intracellular. L-Leucine:2-oxoglutarate aminotransferase (EC 2.6.1.42, 2.6.1.6, 2.6.1.67), encoded by BURPS1710b_0992 or BURPS1710b_A0893 or MetaCyc_GBYB_4691_MONOMER or MetaCyc_GBYB_992_MONOMER.
- 3-methyl-2-oxobutanoate + L-glutamate <-> L-valine zwitterion + 2-oxoglutarate in the intracellular. L-Valine:2-oxoglutarate aminotransferase (EC 2.6.1.42, 2.6.1.6), encoded by BURPS1710b_0992 or BURPS1710b_A0893 or BURPS1710b_2397 or MetaCyc_GBYB_4691_MONOMER or MetaCyc_GBYB_992_MONOMER.
- 2-oxoglutarate + L-isoleucine zwitterion <-> (S)-3-methyl-2-oxovalerate + L-glutamate in the intracellular. L-Isoleucine:2-oxoglutarate aminotransferase (EC 2.6.1.42, 2.6.1.67), encoded by BURPS1710b_0992 or BURPS1710b_A0893 or MetaCyc_GBYB_4691_MONOMER or MetaCyc_GBYB_992_MONOMER.
- H2O + (S)-3-methyl-2-oxovalerate <-> (2R,3R)-2,3-dihydroxy-3-methylpentanoate in the intracellular. (R)-2,3-Dihydroxy-3-methylpentanoate hydro-lyase (EC 4.2.1.9), encoded by BURPS1710b_1180 or MetaCyc_GBYB_1180_MONOMER.
- H(+) + (R)-3-hydroxy-3-methyl-2-oxopentanoate + NADPH <-> (2R,3R)-2,3-dihydroxy-3-methylpentanoate + NADP(+) in the intracellular. (R)-2,3-Dihydroxy-3-methylpentanoate:NADP+ oxidoreductase (isomerizing) (EC 1.1.1.86), encoded by BURPS1710b_1421 or BURPS1710b_A1855.
- H(+) + 3-hydroxy-3-methyl-2-oxobutanoate + NADPH <-> NADP(+) + 2,3-dihydroxy-3-methylbutanoate in the intracellular. (R)-2,3-Dihydroxy-3-methylbutanoate:NADP+ oxidoreductase (isomerizing) (EC 1.1.1.86), encoded by BURPS1710b_1421 or BURPS1710b_A1855.
- 2,3-dihydroxy-3-methylbutanoate <-> H2O + 3-methyl-2-oxobutanoate in the intracellular. 2,3-Dihydroxy-3-methylbutanoate hydro-lyase (EC 4.2.1.9), encoded by BURPS1710b_1180 or MetaCyc_GBYB_1180_MONOMER.
- H2O + acetyl-CoA(4-) + 3-methyl-2-oxobutanoate <-> H(+) + CoA + (2S)-2-isopropylmalate(2-) in the intracellular. acetyl-CoA:3-methyl-2-oxobutanoate C-acetyltransferase (thioester-hydrolysing, carboxymethyl-forming) (EC 2.3.3.13, 4.1.3.12), encoded by BURPS1710b_0734 or BURPS1710b_1424 or MetaCyc_GBYB_734_MONOMER or MetaCyc_GBYB_1424_MONOMER.
- 3-methyl-2-oxobutanoate + L-alanine zwitterion <-> L-valine zwitterion + pyruvate in the intracellular. L-Valine:pyruvate aminotransferase (EC 2.6.1.66), encoded by BURPS1710b_2397 or BURPS1710b_0992 or BURPS1710b_A0893 or MetaCyc_GBYB_4295_MONOMER.
- H(+) + 2-oxobutanoate + pyruvate <-> (S)-2-hydroxy-2-ethyl-3-oxobutanoate + CO(2) in the intracellular. pyruvate:2-oxobutanoate acetaldehydetransferase (decarboxylating) (EC 2.2.1.6, 4.1.3.18), encoded by BURPS1710b_0133 or BURPS1710b_1419 or BURPS1710b_1420 or BURPS1710b_A0974 or BURPS1710b_A1956 or BURPS1710b_A2500 or MetaCyc_GBYB_4772_MONOMER or MetaCyc_GBYB_5754_MONOMER or MetaCyc_GBYB_133_MONOMER or MetaCyc_GBYB_1419_MONOMER or MetaCyc_GBYB_1420_MONOMER.
- (S)-2-hydroxy-2-ethyl-3-oxobutanoate <-> (R)-3-hydroxy-3-methyl-2-oxopentanoate in the intracellular. (S)-2-Aceto-2-hydroxybutanoate:NADP+ oxidoreductase (isomerizing) (EC 1.1.1.86, 5.4.99.3), encoded by BURPS1710b_1421 or BURPS1710b_A1855.
- H(+) + 2 pyruvate <-> CO(2) + 2-acetyllactate in the intracellular. pyruvate:pyruvate acetaldehydetransferase (decarboxylating) (EC 2.2.1.6, 4.1.3.18), encoded by BURPS1710b_0133 or BURPS1710b_1419 or BURPS1710b_1420 or BURPS1710b_A0974 or BURPS1710b_A1956 or BURPS1710b_A2500 or MetaCyc_GBYB_4772_MONOMER or MetaCyc_GBYB_5754_MONOMER or MetaCyc_GBYB_133_MONOMER or MetaCyc_GBYB_1419_MONOMER or MetaCyc_GBYB_1420_MONOMER.
- 3-hydroxy-3-methyl-2-oxobutanoate <-> 2-acetyllactate in the intracellular. 2-Acetolactate methylmutase (EC 1.1.1.86, 5.4.99.3), encoded by BURPS1710b_1421 or BURPS1710b_A1855.
- H(+) + (2S)-2-isopropyl-3-oxosuccinate(2-) <-> CO(2) + 4-methyl-2-oxopentanoate in the intracellular. R01652 (EC 1.1.1.85), encoded by BURPS1710b_A0775.
- H(+) + NADH(2-) + NH4(+) + 3-methyl-2-oxobutanoate <-> L-valine zwitterion + H2O + NAD(+) in the intracellular. L-Valine:NAD+ oxidoreductase(deaminating) (EC 1.4.1.23, 1.4.1.9), encoded by BURPS1710b_0992 or BURPS1710b_2397 or BURPS1710b_A0893.
- H2O + L-isoleucine zwitterion + NAD(+) <-> H(+) + NADH(2-) + NH4(+) + (S)-3-methyl-2-oxovalerate in the intracellular. L-Isoleucine:NAD+ oxidoreductase(deaminating) (EC 1.4.1.9), encoded by BURPS1710b_0992 or BURPS1710b_A0893.
- NH4(+) + 2-oxobutanoate <-> L-threonine zwitterion in the intracellular. L-threonine ammonia-lyase (2-oxobutanoate-forming) (EC 4.3.1.19), encoded by BURPS1710b_0840 or BURPS1710b_2515 or BURPS1710b_3108 or BURPS1710b_A0284 or MetaCyc_GBYB_4082_MONOMER or MetaCyc_GBYB_840_MONOMER or MetaCyc_GBYB_2515_MONOMER or MetaCyc_GBYB_3108_MONOMER.
- H2O + citraconate(2-) <-> D-citramalate(2-) in the intracellular. (R)-2-Methylmalate hydro-lyase (EC 4.2.1.35), encoded by BURPS1710b_A0776 or BURPS1710b_A0778.

Genes: BURPS1710b_0840, BURPS1710b_2515, BURPS1710b_3108, BURPS1710b_A0284, MetaCyc_GBYB_4082_MONOMER, MetaCyc_GBYB_840_MONOMER, MetaCyc_GBYB_2515_MONOMER, MetaCyc_GBYB_3108_MONOMER, BURPS1710b_0992, BURPS1710b_A0893, BURPS1710b_2397, MetaCyc_GBYB_4691_MONOMER, MetaCyc_GBYB_992_MONOMER, BURPS1710b_A0776, BURPS1710b_A0778, BURPS1710b_A0775, BURPS1710b_1421, BURPS1710b_A1855, MetaCyc_GBYB_4574_MONOMER, MetaCyc_GBYB_4576_MONOMER, MetaCyc_GBYB_4573_MONOMER, BURPS1710b_0734, BURPS1710b_1424, MetaCyc_GBYB_734_MONOMER, MetaCyc_GBYB_1424_MONOMER, MetaCyc_GBYB_4295_MONOMER, BURPS1710b_1180, MetaCyc_GBYB_1180_MONOMER, BURPS1710b_0133, BURPS1710b_1419, BURPS1710b_1420, BURPS1710b_A0974, BURPS1710b_A1956, BURPS1710b_A2500, MetaCyc_GBYB_4772_MONOMER, MetaCyc_GBYB_5754_MONOMER, MetaCyc_GBYB_133_MONOMER, MetaCyc_GBYB_1419_MONOMER, MetaCyc_GBYB_1420_MONOMER

Subsystem: Valine, leucine and isoleucine biosynthesis